Reactions with no subsystem in Fusobacterium mortiferum ATCC 9817
Subsystem of AGORA 1.03 Fusobacterium mortiferum ATCC 9817, a genome-scale metabolic model of Fusobacterium mortiferum ATCC 9817. It holds 7 reactions and 13 genes.

reaction | equation | compartment | EC | gene rule | PMID
ATPS4: ATP synthase (four protons for one ATP) | ADP [cytosol] + 4 H+ [extracellular space] + phosphate [cytosol] → ATP [cytosol] + H2O [cytosol] + 3 H+ [cytosol] | several | - | 469616.3.peg.2023 and 469616.3.peg.2024 and 469616.3.peg.2026 and 469616.3.peg.2027 and 469616.3.peg.2028 and 469616.3.peg.2029 and 469616.3.peg.2030 | -
NADH10: NADH dehydrogenase (menaquinone-8 & 0 protons) | H+ + Menaquinone 8 + NADH → Menaquinol 8 + NAD+ | cytosol | - | 469616.3.peg.1236 or 469616.3.peg.1949 or 469616.3.peg.2430 | -
NADH5: NADH dehydrogenase (ubiquinone-8 ) | H+ + NADH + Ubiquinone-8 → NAD+ + Ubiquinol-8 | cytosol | - | 469616.3.peg.1236 or 469616.3.peg.1949 or 469616.3.peg.2430 | -
NADH9: NADH dehydrogenase (demethylmenaquinone-8 & 0 protons) | 2-Demethylmenaquinone 8 + H+ + NADH → 2-Demethylmenaquinol 8 + NAD+ | cytosol | - | 469616.3.peg.1236 or 469616.3.peg.1949 or 469616.3.peg.2430 | -
NTRIR2x: nitrite Reductase (NADH) | 5 H+ + 3 NADH + Nitrite → 2 H2O + 3 NAD+ + Ammonium | cytosol | 1.7.1.15, 1.7.1.4 | 469616.3.peg.1489 and 469616.3.peg.1490 and 469616.3.peg.1491 | -
NTRIR2y: Nitrite reductase (NADP) | 5 H+ + 3 NADPH + Nitrite → 2 H2O + 3 NADP+ + Ammonium | cytosol | 1.7.1.4 | 469616.3.peg.1489 and 469616.3.peg.1490 | -
biomass525 | 0.0078094 acyl carrier protein + 0.092476 Peptidoglycan polymer (n subunits) + 0.50006 L-alanine + 0.0078094 S-Adenosyl-L-methionine + 0.28827 L-argininium(1+) + 0.23468 L-asparagine + 0.23468 L-aspartate(1-) + 40.1701 ATP + 0.0078094 calcium(2+) + 0.0078094 Chloride + 0.0078094 CoA + 0.0078094 Co2+ + 0.12988 CTP + 0.0078094 Cu2+ + 0.08898 L-cysteine + 0.011747 dATP + 0.011747 dCTP + 0.011747 dGTP + DNA replication + 0.011747 dTTP + 0.0078094 FAD + 0.0078094 Fe2+ + 0.0078094 Fe3+ + 0.25601 L-glutamine + 0.25601 L-glutamate(1-) + 0.5958 Glycine + 0.2091 GTP + 34.7965 H2O + 0.092623 L-histidine + 0.28255 L-isoleucine + 0.0078094 potassium + 0.43866 L-leucine + 0.33355 L-lysinium(1+) + 0.14934 L-methionine + 0.0078094 magnesium + 0.0078094 Mn2+ + 0.0078094 NAD+ + 0.0078094 NADP+ + 0.18056 L-phenylalanine + 0.21543 L-proline + Protein biosynthesis + 0.0078094 Pyridoxal 5-phosphate + 0.0078094 Riboflavin + RNA transcription + 0.2097 L-serine + 0.0078094 sulfate + 0.24665 L-threonine + 0.055157 L-tryptophan + 0.13425 L-tyrosine + 0.092476 Undecaprenyl diphosphate + 0.14027 UTP + 0.4116 L-valine + 0.0078094 Zinc → 0.092476 Peptidoglycan polymer (n-1 subunits) + 40 ADP + 0.0078094 apoprotein + Produced biomass + 40 H+ + 39.9922 phosphate + 0.6024 Diphosphate | cytosol | - | - | -

Genes: 469616.3.peg.2023, 469616.3.peg.2024, 469616.3.peg.2026, 469616.3.peg.2027, 469616.3.peg.2028, 469616.3.peg.2029, 469616.3.peg.2030, 469616.3.peg.1236, 469616.3.peg.1949, 469616.3.peg.2430, 469616.3.peg.1489, 469616.3.peg.1490, 469616.3.peg.1491